Pathway: Degradation of aromatic compounds - Promicromonospora sp. Populi
KEGG pathway prou01220
Organism: Promicromonospora sp. Populi (Prokaryotes > Bacteria > Actinomycetota > Promicromonospora)
Genes are placed on KEGG's reference pathway by orthology. The organism may not use every step.
Only part of this genome's gene assignments is listed here.
Class: Pathway map

## Reactions
trans-Cinnamate => cis-3-(3-Carboxyethenyl)-3,5-cyclohexadiene-1,2-diol. trans-Cinnamate + Oxygen + NADH + H+ <=> cis-3-(3-Carboxyethenyl)-3,5-cyclohexadiene-1,2-diol + NAD+ (R06783, EC 1.14.12.19). Catalysed by 3-phenylpropionate/trans-cinnamate dioxygenase ferredoxin reductase component: AB1046_14665, AB1046_20545.
p-Tolualdehyde => Toluate. p-Tolualdehyde + NADP+ + H2O <=> Toluate + NADPH + H+ (R05289, EC 1.2.1.28). Catalysed by benzaldehyde dehydrogenase (NAD): AB1046_14515.
2-Methylbenzaldehyde => o-Toluate. 2-Methylbenzaldehyde + NADP+ + H2O <=> o-Toluate + NADPH + H+ (R05663, EC 1.2.1.28). Catalysed by benzaldehyde dehydrogenase (NAD): AB1046_14515.
3-Methylbenzaldehyde => m-Methylbenzoate. 3-Methylbenzaldehyde + NADP+ + H2O <=> m-Methylbenzoate + NADPH + H+ (R05664, EC 1.2.1.28). Catalysed by benzaldehyde dehydrogenase (NAD): AB1046_14515.
Benzaldehyde => Benzoate. Benzaldehyde + NAD+ + H2O <=> Benzoate + NADH + H+ (R01419, EC 1.2.1.28). Catalysed by benzaldehyde dehydrogenase (NAD): AB1046_14515.
3,4-Dihydroxybenzoate => 3-Carboxy-cis,cis-muconate. 3,4-Dihydroxybenzoate + Oxygen <=> 3-Carboxy-cis,cis-muconate (R01631, EC 1.13.11.3). Catalysed by protocatechuate 3,4-dioxygenase, beta subunit: pcaH (AB1046_05120).
2-Carboxy-2,5-dihydro-5-oxofuran-2-acetate => 2-Oxo-2,3-dihydrofuran-5-acetate. 2-Carboxy-2,5-dihydro-5-oxofuran-2-acetate <=> 2-Oxo-2,3-dihydrofuran-5-acetate + CO2 (R03470, EC 4.1.1.44). Catalysed by 4-carboxymuconolactone decarboxylase: pcaC (AB1046_05100).
3-Hydroxybenzaldehyde => 3-Hydroxybenzoate. 3-Hydroxybenzaldehyde + NAD+ + H2O <=> 3-Hydroxybenzoate + NADH + H+ (R07667, EC 1.2.1.28). Catalysed by benzaldehyde dehydrogenase (NAD): AB1046_14515.
2-Chloromaleylacetate => 2-Maleylacetate. 2-Chloromaleylacetate + NADH <=> 2-Maleylacetate + NAD+ + Cl- (R05355, EC 1.3.1.32). Catalysed by maleylacetate reductase: AB1046_13135.
Phenylpropanoate => cis-3-(Carboxy-ethyl)-3,5-cyclo-hexadiene-1,2-diol. Phenylpropanoate + Oxygen + NADH + H+ <=> cis-3-(Carboxy-ethyl)-3,5-cyclo-hexadiene-1,2-diol + NAD+ (R06782, EC 1.14.12.19). Catalysed by 3-phenylpropionate/trans-cinnamate dioxygenase ferredoxin reductase component: AB1046_14665, AB1046_20545.
1-Hydroxymethylnaphthalene => 1-Naphthaldehyde. 1-Hydroxymethylnaphthalene + NAD+ <=> 1-Naphthaldehyde + NADH + H+ (R06917, EC 1.1.1.1). Catalysed by alcohol dehydrogenase, propanol-preferring: adhP (AB1046_13720).
(2-Naphthyl)methanol => 2-Naphthaldehyde. (2-Naphthyl)methanol + NAD+ <=> 2-Naphthaldehyde + NADH + H+ (R06927, EC 1.1.1.1). Catalysed by alcohol dehydrogenase, propanol-preferring: adhP.
2-Bromomaleylacetate => 2-Maleylacetate. 2-Bromomaleylacetate + NADH + H+ <=> 2-Maleylacetate + NAD+ + Bromide (R07781, EC 1.3.1.32). Catalysed by maleylacetate reductase: AB1046_13135.
